Pathway: Lysine biosynthesis - Flagellimonas sp. HMM57
KEGG pathway flg00300
Organism: Flagellimonas sp. HMM57 (Prokaryotes > Bacteria > Bacteroidota > Flagellimonas)
Projected from a reference pathway through KEGG orthologs, so not all of it need apply to this organism.
Class: Metabolism > Amino acid metabolism

Lysine biosynthesis, DAP aminotransferase pathway, aspartate => lysine (module M00527, complete in this genome):
Step 1: L-Aspartate => 4-Phospho-L-aspartate. ATP + L-Aspartate <=> ADP + 4-Phospho-L-aspartate (R00480, EC 2.7.2.4). Catalysed by aspartate kinase: LV716_05690; bifunctional aspartokinase / homoserine dehydrogenase 1: thrA (LV716_00340), thrA (LV716_03505).
Step 2: 4-Phospho-L-aspartate => L-Aspartate 4-semialdehyde. L-Aspartate 4-semialdehyde + Orthophosphate + NADP+ <=> 4-Phospho-L-aspartate + NADPH + H+ (R02291, EC 1.2.1.11). Catalysed by aspartate-semialdehyde dehydrogenase: LV716_08140.
Step 3: L-Aspartate 4-semialdehyde => (2S,4S)-4-Hydroxy-2,3,4,5-tetrahydrodipicolinate. L-Aspartate 4-semialdehyde + Pyruvate <=> (2S,4S)-4-Hydroxy-2,3,4,5-tetrahydrodipicolinate + H2O (R10147, EC 4.3.3.7). Catalysed by 4-hydroxy-tetrahydrodipicolinate synthase: dapA (LV716_15200).
Step 4: (2S,4S)-4-Hydroxy-2,3,4,5-tetrahydrodipicolinate => 2,3,4,5-Tetrahydrodipicolinate. 2,3,4,5-Tetrahydrodipicolinate + NAD+ + H2O <=> (2S,4S)-4-Hydroxy-2,3,4,5-tetrahydrodipicolinate + NADH + H+ (R04198, EC 1.17.1.8). Catalysed by 4-hydroxy-tetrahydrodipicolinate reductase: dapB (LV716_13610). Alternatively: 2,3,4,5-Tetrahydrodipicolinate + NADP+ + H2O <=> (2S,4S)-4-Hydroxy-2,3,4,5-tetrahydrodipicolinate + NADPH + H+ (R04199, EC 1.17.1.8). Catalysed by 4-hydroxy-tetrahydrodipicolinate reductase: dapB.
Step 5: 2,3,4,5-Tetrahydrodipicolinate <=> LL-2,6-Diaminoheptanedioate. LL-2,6-Diaminoheptanedioate + 2-Oxoglutarate <=> 2,3,4,5-Tetrahydrodipicolinate + L-Glutamate + H2O (R07613, EC 2.6.1.83). Catalysed by LL-diaminopimelate aminotransferase: LV716_03390.
Step 6: LL-2,6-Diaminoheptanedioate <=> meso-2,6-Diaminoheptanedioate (R02735, EC 5.1.1.7). Catalysed by diaminopimelate epimerase: dapF (LV716_15090).
Step 7: meso-2,6-Diaminoheptanedioate => L-Lysine. meso-2,6-Diaminoheptanedioate <=> L-Lysine + CO2 (R00451, EC 4.1.1.20). Catalysed by diaminopimelate decarboxylase: lysA (LV716_13045).

Lysine biosynthesis, succinyl-DAP pathway, aspartate => lysine (module M00016, partly present):
Step 1: L-Aspartate => 4-Phospho-L-aspartate. Reaction R00480 (LV716_05690, thrA), as in step 1 of module M00527.
Step 2: 4-Phospho-L-aspartate => L-Aspartate 4-semialdehyde. Reaction R02291 (LV716_08140), as in step 2 of module M00527.
Step 3: L-Aspartate 4-semialdehyde => (2S,4S)-4-Hydroxy-2,3,4,5-tetrahydrodipicolinate. Reaction R10147 (dapA), as in step 3 of module M00527.
Step 4: (2S,4S)-4-Hydroxy-2,3,4,5-tetrahydrodipicolinate => 2,3,4,5-Tetrahydrodipicolinate. Reaction R04198 (dapB), as in step 4 of module M00527. Alternatively: Reaction R04199 (dapB), as in step 4 of module M00527.
Step 5: 2,3,4,5-Tetrahydrodipicolinate => N-Succinyl-2-L-amino-6-oxoheptanedioate. Succinyl-CoA + 2,3,4,5-Tetrahydrodipicolinate + H2O <=> CoA + N-Succinyl-2-L-amino-6-oxoheptanedioate (R04365, EC 2.3.1.117). Catalysed by 2,3,4,5-tetrahydropyridine-2,6-dicarboxylate N-succinyltransferase: LV716_13155.
Step 6: N-Succinyl-2-L-amino-6-oxoheptanedioate <=> N-Succinyl-LL-2,6-diaminoheptanedioate. N-Succinyl-LL-2,6-diaminoheptanedioate + 2-Oxoglutarate <=> N-Succinyl-2-L-amino-6-oxoheptanedioate + L-Glutamate (R04475, EC 2.6.1.17). Catalysed by acetylornithine/N-succinyldiaminopimelate aminotransferase: LV716_10290, LV716_13460.
Step 7: N-Succinyl-LL-2,6-diaminoheptanedioate => LL-2,6-Diaminoheptanedioate. Reaction R02734. No gene is listed for this step.
Step 8: LL-2,6-Diaminoheptanedioate <=> meso-2,6-Diaminoheptanedioate. Reaction R02735 (dapF), as in step 6 of module M00527.
Step 9: meso-2,6-Diaminoheptanedioate => L-Lysine. Reaction R00451 (lysA), as in step 7 of module M00527.

Further reactions:
meso-2,6-Diaminoheptanedioate => UDP-N-acetylmuramoyl-L-alanyl-gamma-D-glutamyl-meso-2,6-diaminopimelate. ATP + UDP-N-acetylmuramoyl-L-alanyl-D-glutamate + meso-2,6-Diaminoheptanedioate <=> ADP + Orthophosphate + UDP-N-acetylmuramoyl-L-alanyl-gamma-D-glutamyl-meso-2,6-diaminopimelate (R02788, EC 6.3.2.13). Catalysed by UDP-N-acetylmuramoyl-L-alanyl-D-glutamate--2,6-diaminopimelate ligase: LV716_03230.
UDP-N-acetylmuramoyl-L-alanyl-gamma-D-glutamyl-meso-2,6-diaminopimelate => UDP-N-acetylmuramoyl-L-alanyl-D-glutamyl-6-carboxy-L-lysyl-D-alanyl-D-alanine. ATP + UDP-N-acetylmuramoyl-L-alanyl-gamma-D-glutamyl-meso-2,6-diaminopimelate + D-Alanyl-D-alanine <=> ADP + Orthophosphate + UDP-N-acetylmuramoyl-L-alanyl-D-glutamyl-6-carboxy-L-lysyl-D-alanyl-D-alanine (R04617, EC 6.3.2.10). Catalysed by UDP-N-acetylmuramoyl-tripeptide--D-alanyl-D-alanine ligase: murF (LV716_11475).
L-Homoserine <=> L-Aspartate 4-semialdehyde. L-Homoserine + NAD+ <=> L-Aspartate 4-semialdehyde + NADH + H+ (R01773, EC 1.1.1.3). Catalysed by bifunctional aspartokinase / homoserine dehydrogenase 1: thrA.
L-Homoserine <=> L-Aspartate 4-semialdehyde. L-Homoserine + NADP+ <=> L-Aspartate 4-semialdehyde + NADPH + H+ (R01775, EC 1.1.1.3). Catalysed by bifunctional aspartokinase / homoserine dehydrogenase 1: thrA.

Modules complete in this genome:
Lysine biosynthesis, DAP aminotransferase pathway, aspartate => lysine (M00527)
